alpha-Linolenic acid metabolism in Staphylococcus pseudintermedius
Subsystem of 283734.2283 (emmamglass/PATHGENN), a genome-scale metabolic model of Staphylococcus pseudintermedius. It holds 3 reactions and 1 gene.
The model file names no subsystems; reactions are grouped by the subsystem or pathway that their identifiers have in BiGG, VMH, KEGG or MetaCyc, so a group may be only a fragment of its pathway.
Gene identifiers with a prefix, such as ssd:SPSINT_2294, appear to be sequence matches in KEGG and can belong to other species.

- (+)-7-Isojasmonic acid CoA + Acetyl-CoA ⇌ 3-Oxo-OPC4-CoA + CoA in the cytosol. rxn07689 (EC 2.3.1.16), encoded by ssd:SPSINT_2294.
- OPC6-CoA + Acetyl-CoA ⇌ 3-Oxo-OPC8-CoA + CoA in the cytosol. rxn07681 (EC 2.3.1.16), encoded by ssd:SPSINT_2294.
- OPC4-CoA + Acetyl-CoA ⇌ 3-Oxo-OPC6-CoA + CoA in the cytosol. rxn07685 (EC 2.3.1.16), encoded by ssd:SPSINT_2294.